# Biosynthesis of amino acids - Flammeovirga sp. MY04
KEGG pathway flm01230
Organism: Flammeovirga sp. MY04 (Prokaryotes > Bacteria > Bacteroidota > Flammeovirga)
The steps and any description are KEGG's general ones. This genome's genes are matched to them by orthology.
Class: Pathway map

This map presents a modular architecture of the biosynthesis pathways of twenty amino acids, which may be viewed as consisting of the core part and its extensions. The core part is the KEGG module for conversion of three-carbon compounds from glyceraldehyde-3P to pyruvate, together with the pathways around serine and glycine. This KEGG module is the most conserved one in the KEGG MODULE database and is found in almost all the completely sequenced genomes. The extensions are the pathways containing the reaction modules RM001, RM033, RM032, and RM002 for biosynthesis of branched-chain amino acids (left) and basic amino acids (bottom), and the pathways for biosynthesis of histidine and aromatic amino acids (top right). It is interesting to note that the so-called essential amino acids that cannot be synthesized in human and other organisms generally appear in these extensions. Furthermore, the bottom extension of basic amino acids appears to be most divergent containing multiple pathways for lysine biosynthesis and multiple gene sets for arginine biosynthesis.

## Valine/isoleucine biosynthesis, pyruvate => valine / 2-oxobutanoate => isoleucine (module M00019, complete in this genome)
Step 1: Pyruvate => (S)-2-Acetolactate. (S)-2-Acetolactate + CO2 <=> 2 Pyruvate (R00226, EC 2.2.1.6). Catalysed by acetolactate synthase I/II/III large subunit: ilvB (MY04_0109); acetolactate synthase I/III small subunit: ilvN (MY04_0110).
Step 2: (S)-2-Acetolactate <=> 3-Hydroxy-3-methyl-2-oxobutanoic acid (R05071, EC 1.1.1.86). Catalysed by ketol-acid reductoisomerase: ilvC (MY04_1373).
Step 3: 3-Hydroxy-3-methyl-2-oxobutanoic acid => (R)-2,3-Dihydroxy-3-methylbutanoate. (R)-2,3-Dihydroxy-3-methylbutanoate + NADP+ <=> 3-Hydroxy-3-methyl-2-oxobutanoic acid + NADPH + H+ (R04440, EC 1.1.1.86). Catalysed by ketol-acid reductoisomerase: ilvC.
Alternative to steps 2-3: (S)-2-Acetolactate => (R)-2,3-Dihydroxy-3-methylbutanoate. (R)-2,3-Dihydroxy-3-methylbutanoate + NADP+ <=> (S)-2-Acetolactate + NADPH + H+ (R04439, EC 1.1.1.86). Catalysed by ketol-acid reductoisomerase: ilvC.
Step 4: (R)-2,3-Dihydroxy-3-methylbutanoate => 3-Methyl-2-oxobutanoic acid. (R)-2,3-Dihydroxy-3-methylbutanoate <=> 3-Methyl-2-oxobutanoic acid + H2O (R04441, EC 4.2.1.9). Catalysed by dihydroxy-acid dehydratase: ilvD (MY04_0108).
Step 5: 3-Methyl-2-oxobutanoic acid <=> L-Valine. L-Valine + 2-Oxoglutarate <=> 3-Methyl-2-oxobutanoic acid + L-Glutamate (R01214, EC 2.6.1.42). Catalysed by branched-chain amino acid aminotransferase: ilvE (MY04_0107), MY04_3759.
Step 6: New starting compound: 2-Oxobutanoate => (S)-2-Aceto-2-hydroxybutanoate. Pyruvate + 2-Oxobutanoate <=> (S)-2-Aceto-2-hydroxybutanoate + CO2 (R08648, EC 2.2.1.6). Catalysed by acetolactate synthase I/II/III large subunit: ilvB; acetolactate synthase I/III small subunit: ilvN.
Step 7: (S)-2-Aceto-2-hydroxybutanoate <=> (R)-3-Hydroxy-3-methyl-2-oxopentanoate (R05069, EC 1.1.1.86). Catalysed by ketol-acid reductoisomerase: ilvC.
Step 8: (R)-3-Hydroxy-3-methyl-2-oxopentanoate => (R)-2,3-Dihydroxy-3-methylpentanoate. (R)-2,3-Dihydroxy-3-methylpentanoate + NADP+ <=> (R)-3-Hydroxy-3-methyl-2-oxopentanoate + NADPH + H+ (R05068, EC 1.1.1.86). Catalysed by ketol-acid reductoisomerase: ilvC.
Step 9: (R)-2,3-Dihydroxy-3-methylpentanoate => (S)-3-Methyl-2-oxopentanoic acid. (R)-2,3-Dihydroxy-3-methylpentanoate <=> (S)-3-Methyl-2-oxopentanoic acid + H2O (R05070, EC 4.2.1.9). Catalysed by dihydroxy-acid dehydratase: ilvD.
Step 10: (S)-3-Methyl-2-oxopentanoic acid <=> L-Isoleucine. L-Isoleucine + 2-Oxoglutarate <=> (S)-3-Methyl-2-oxopentanoic acid + L-Glutamate (R02199, EC 2.6.1.42). Catalysed by branched-chain amino acid aminotransferase: ilvE, MY04_3759.

## Histidine biosynthesis, PRPP => histidine (module M00026, complete in this genome)
Step 1: 5-Phospho-alpha-D-ribose 1-diphosphate => 1-(5-Phospho-D-ribosyl)-ATP. 1-(5-Phospho-D-ribosyl)-ATP + Diphosphate <=> ATP + 5-Phospho-alpha-D-ribose 1-diphosphate (R01071, EC 2.4.2.17). Catalysed by ATP phosphoribosyltransferase: MY04_1335.
Step 2: 1-(5-Phospho-D-ribosyl)-ATP => Phosphoribosyl-AMP. 1-(5-Phospho-D-ribosyl)-ATP + H2O <=> Phosphoribosyl-AMP + Diphosphate (R04035, EC 3.6.1.31). Catalysed by phosphoribosyl-ATP pyrophosphohydrolase: hisE (MY04_1996).
Step 3: Phosphoribosyl-AMP => 5-(5-Phospho-D-ribosylaminoformimino)-1-(5-phosphoribosyl)-imidazole-4-carboxamide. Phosphoribosyl-AMP + H2O <=> 5-(5-Phospho-D-ribosylaminoformimino)-1-(5-phosphoribosyl)-imidazole-4-carboxamide (R04037, EC 3.5.4.19). Catalysed by phosphoribosyl-AMP cyclohydrolase: MY04_0819.
Step 4: 5-(5-Phospho-D-ribosylaminoformimino)-1-(5-phosphoribosyl)-imidazole-4-carboxamide <=> N-(5'-Phospho-D-1'-ribulosylformimino)-5-amino-1-(5''-phospho-D-ribosyl)-4-imidazolecarboxamide (R04640, EC 5.3.1.16). Catalysed by phosphoribosylformimino-5-aminoimidazole carboxamide ribotide isomerase: hisA (MY04_1850).
Step 5: N-(5'-Phospho-D-1'-ribulosylformimino)-5-amino-1-(5''-phospho-D-ribosyl)-4-imidazolecarboxamide => D-erythro-1-(Imidazol-4-yl)glycerol 3-phosphate. N-(5'-Phospho-D-1'-ribulosylformimino)-5-amino-1-(5''-phospho-D-ribosyl)-4-imidazolecarboxamide + L-Glutamine <=> D-erythro-1-(Imidazol-4-yl)glycerol 3-phosphate + 1-(5'-Phosphoribosyl)-5-amino-4-imidazolecarboxamide + L-Glutamate (R04558, EC 4.3.2.10). Catalysed by imidazole glycerol-phosphate synthase subunit HisF: hisF (MY04_1662); imidazole glycerol-phosphate synthase subunit HisH: hisH (MY04_1849).
Step 6: D-erythro-1-(Imidazol-4-yl)glycerol 3-phosphate => 3-(Imidazol-4-yl)-2-oxopropyl phosphate. D-erythro-1-(Imidazol-4-yl)glycerol 3-phosphate <=> 3-(Imidazol-4-yl)-2-oxopropyl phosphate + H2O (R03457, EC 4.2.1.19). Catalysed by imidazoleglycerol-phosphate dehydratase / histidinol-phosphatase: hisB (MY04_3383).
Step 7: 3-(Imidazol-4-yl)-2-oxopropyl phosphate => L-Histidinol phosphate. L-Histidinol phosphate + 2-Oxoglutarate <=> 3-(Imidazol-4-yl)-2-oxopropyl phosphate + L-Glutamate (R03243, EC 2.6.1.9). Catalysed by histidinol-phosphate aminotransferase: hisC (MY04_1843).
Step 8: L-Histidinol phosphate => L-Histidinol. L-Histidinol phosphate + H2O <=> L-Histidinol + Orthophosphate (R03013, EC 3.1.3.15). Catalysed by imidazoleglycerol-phosphate dehydratase / histidinol-phosphatase: hisB; histidinol-phosphatase (PHP family): MY04_1864.
Step 9: L-Histidinol => L-Histidinal. L-Histidinol + NAD+ <=> L-Histidinal + NADH + H+ (R03012, EC 1.1.1.23). Catalysed by histidinol dehydrogenase: hisD (MY04_1336).
Step 10: L-Histidinal => L-Histidine. L-Histidinal + H2O + NAD+ <=> L-Histidine + NADH + H+ (R01163, EC 1.1.1.23). Catalysed by histidinol dehydrogenase: hisD.

## Tryptophan biosynthesis, chorismate => tryptophan (module M00023, complete in this genome)
Step 1: Chorismate => Anthranilate. Chorismate + Ammonia <=> Anthranilate + Pyruvate + H2O (R00985, EC 4.1.3.27). Catalysed by anthranilate synthase component I: MY04_3560; anthranilate synthase component II: MY04_0253, MY04_3561. Alternatively: Chorismate + L-Glutamine <=> Anthranilate + Pyruvate + L-Glutamate (R00986, EC 4.1.3.27). Catalysed by anthranilate synthase component I: MY04_3560; anthranilate synthase component II: MY04_0253, MY04_3561.
Step 2: Anthranilate => N-(5-Phospho-D-ribosyl)anthranilate. N-(5-Phospho-D-ribosyl)anthranilate + Diphosphate <=> Anthranilate + 5-Phospho-alpha-D-ribose 1-diphosphate (R01073, EC 2.4.2.18). Catalysed by anthranilate phosphoribosyltransferase: trpD (MY04_3562).
Step 3: N-(5-Phospho-D-ribosyl)anthranilate <=> 1-(2-Carboxyphenylamino)-1-deoxy-D-ribulose 5-phosphate (R03509, EC 5.3.1.24). Catalysed by phosphoribosylanthranilate isomerase: MY04_3566.
Step 4: 1-(2-Carboxyphenylamino)-1-deoxy-D-ribulose 5-phosphate => Indoleglycerol phosphate. 1-(2-Carboxyphenylamino)-1-deoxy-D-ribulose 5-phosphate <=> Indoleglycerol phosphate + CO2 + H2O (R03508, EC 4.1.1.48). Catalysed by indole-3-glycerol phosphate synthase: trpC (MY04_3563).
Step 5: Indoleglycerol phosphate => L-Tryptophan. L-Serine + Indoleglycerol phosphate <=> L-Tryptophan + D-Glyceraldehyde 3-phosphate + H2O (R02722, EC 4.2.1.20). Catalysed by tryptophan synthase alpha chain: MY04_2602; tryptophan synthase beta chain: trpB (MY04_3567).

## Glycolysis, core module involving three-carbon compounds (module M00002, complete in this genome)
Step 1: Glycerone phosphate <=> D-Glyceraldehyde 3-phosphate. D-Glyceraldehyde 3-phosphate <=> Glycerone phosphate (R01015, EC 5.3.1.1). Catalysed by triosephosphate isomerase (TIM): MY04_3332.
Step 2: D-Glyceraldehyde 3-phosphate <=> 3-Phospho-D-glyceroyl phosphate. D-Glyceraldehyde 3-phosphate + Orthophosphate + NAD+ <=> 3-Phospho-D-glyceroyl phosphate + NADH + H+ (R01061, EC 1.2.1.12). Catalysed by glyceraldehyde 3-phosphate dehydrogenase (phosphorylating): gap (MY04_0759).
Step 3: 3-Phospho-D-glyceroyl phosphate <=> 3-Phospho-D-glycerate. ATP + 3-Phospho-D-glycerate <=> ADP + 3-Phospho-D-glyceroyl phosphate (R01512, EC 2.7.2.3). Catalysed by phosphoglycerate kinase: MY04_2143.
Step 4: 3-Phospho-D-glycerate <=> 2-Phospho-D-glycerate. 2-Phospho-D-glycerate <=> 3-Phospho-D-glycerate (R01518, EC 5.4.2.12). Catalysed by 2,3-bisphosphoglycerate-independent phosphoglycerate mutase: MY04_3620.
Step 5: 2-Phospho-D-glycerate <=> Phosphoenolpyruvate. 2-Phospho-D-glycerate <=> Phosphoenolpyruvate + H2O (R00658, EC 4.2.1.11). Catalysed by enolase 1/2/3: eno (MY04_1326), eno (MY04_1433), eno (MY04_2376).
Step 6: Phosphoenolpyruvate => Pyruvate. ATP + Pyruvate <=> ADP + Phosphoenolpyruvate (R00200, EC 2.7.1.40). Catalysed by pyruvate kinase: pyk (MY04_1093).

## Threonine biosynthesis, aspartate => homoserine => threonine (module M00018, complete in this genome)
Step 1: L-Aspartate => 4-Phospho-L-aspartate. ATP + L-Aspartate <=> ADP + 4-Phospho-L-aspartate (R00480, EC 2.7.2.4). Catalysed by aspartate kinase: MY04_1290, MY04_1311; bifunctional aspartokinase / homoserine dehydrogenase 1: thrA (MY04_3302).
Step 2: 4-Phospho-L-aspartate => L-Aspartate 4-semialdehyde. L-Aspartate 4-semialdehyde + Orthophosphate + NADP+ <=> 4-Phospho-L-aspartate + NADPH + H+ (R02291, EC 1.2.1.11). Catalysed by aspartate-semialdehyde dehydrogenase: MY04_2617.
Step 3: L-Aspartate 4-semialdehyde => L-Homoserine. L-Homoserine + NAD+ <=> L-Aspartate 4-semialdehyde + NADH + H+ (R01773, EC 1.1.1.3). Catalysed by bifunctional aspartokinase / homoserine dehydrogenase 1: thrA. Alternatively: L-Homoserine + NADP+ <=> L-Aspartate 4-semialdehyde + NADPH + H+ (R01775, EC 1.1.1.3). Catalysed by bifunctional aspartokinase / homoserine dehydrogenase 1: thrA.
Step 4: L-Homoserine => O-Phospho-L-homoserine. ATP + L-Homoserine <=> ADP + O-Phospho-L-homoserine (R01771, EC 2.7.1.39). Catalysed by homoserine kinase: MY04_3303.
Step 5: O-Phospho-L-homoserine => L-Threonine. O-Phospho-L-homoserine + H2O <=> L-Threonine + Orthophosphate (R01466, EC 4.2.3.1). Catalysed by threonine synthase: thrC (MY04_3578).

## Pentose phosphate pathway, non-oxidative phase, fructose-6P => ribose-5P (module M00007, complete in this genome)
Step 1: D-Fructose 6-phosphate + D-Glyceraldehyde 3-phosphate <=> D-Erythrose 4-phosphate + D-Xylulose 5-phosphate (R01067, EC 2.2.1.1). Catalysed by transketolase: MY04_0953, MY04_1832, MY04_3531.
Step 2: D-Erythrose 4-phosphate + D-Fructose 6-phosphate <=> Sedoheptulose 7-phosphate + D-Glyceraldehyde 3-phosphate. Sedoheptulose 7-phosphate + D-Glyceraldehyde 3-phosphate <=> D-Erythrose 4-phosphate + D-Fructose 6-phosphate (R08575, EC 2.2.1.2). Catalysed by transaldolase: fsa (MY04_1161), fsa (MY04_3530), MY04_3955.
Step 3: Sedoheptulose 7-phosphate + D-Glyceraldehyde 3-phosphate <=> D-Ribose 5-phosphate + D-Xylulose 5-phosphate (R01641, EC 2.2.1.1). Catalysed by transketolase: MY04_0953, MY04_1832, MY04_3531.
Step 4: D-Xylulose 5-phosphate <=> D-Ribulose 5-phosphate. D-Ribulose 5-phosphate <=> D-Xylulose 5-phosphate (R01529, EC 5.1.3.1). Catalysed by ribulose-phosphate 3-epimerase: MY04_1312.
Step 5: D-Ribulose 5-phosphate <=> D-Ribose 5-phosphate. D-Ribose 5-phosphate <=> D-Ribulose 5-phosphate (R01056, EC 5.3.1.6). Catalysed by ribose 5-phosphate isomerase B: rpiB (MY04_3700).

## Citrate cycle, first carbon oxidation, oxaloacetate => 2-oxoglutarate (module M00010, complete in this genome)
Step 1: Oxaloacetate + Acetyl-CoA => Citrate. Citrate + CoA <=> Acetyl-CoA + H2O + Oxaloacetate (R00351, EC 2.3.3.1). Catalysed by citrate synthase: MY04_1155.
Step 2: Citrate => Isocitrate. Citrate <=> cis-Aconitate + H2O (R01325, EC 4.2.1.3). Catalysed by aconitate hydratase 2 / 2-methylisocitrate dehydratase: MY04_4893. Then: Isocitrate <=> cis-Aconitate + H2O (R01900, EC 4.2.1.3). Catalysed by aconitate hydratase 2 / 2-methylisocitrate dehydratase: MY04_4893. Alternatively: Citrate <=> Isocitrate (R01324, EC 4.2.1.3). Catalysed by aconitate hydratase 2 / 2-methylisocitrate dehydratase: MY04_4893.
Step 3: Isocitrate => 2-Oxoglutarate. Isocitrate + NADP+ <=> Oxalosuccinate + NADPH + H+ (R01899, EC 1.1.1.42). Catalysed by isocitrate dehydrogenase: MY04_0177. Then: Oxalosuccinate <=> 2-Oxoglutarate + CO2 (R00268, EC 1.1.1.42). Catalysed by isocitrate dehydrogenase: MY04_0177. Alternatively: Isocitrate + NADP+ <=> 2-Oxoglutarate + CO2 + NADPH + H+ (R00267, EC 1.1.1.42). Catalysed by isocitrate dehydrogenase: MY04_0177.

## Proline biosynthesis, glutamate => proline (module M00015, complete in this genome)
Step 1: L-Glutamate => L-Glutamyl 5-phosphate. ATP + L-Glutamate <=> ADP + L-Glutamyl 5-phosphate (R00239, EC 2.7.2.11). Catalysed by glutamate 5-kinase: proB (MY04_4886).
Step 2: L-Glutamyl 5-phosphate => L-Glutamate 5-semialdehyde. L-Glutamate 5-semialdehyde + Orthophosphate + NADP+ <=> L-Glutamyl 5-phosphate + NADPH + H+ (R03313, EC 1.2.1.41). Catalysed by glutamate-5-semialdehyde dehydrogenase: MY04_4885.
Step 3: L-Glutamate 5-semialdehyde => (S)-1-Pyrroline-5-carboxylate. L-Glutamate 5-semialdehyde <=> (S)-1-Pyrroline-5-carboxylate + H2O (R03314). Non-enzymatic.
Step 4: (S)-1-Pyrroline-5-carboxylate => L-Proline. L-Proline + NADP+ <=> (S)-1-Pyrroline-5-carboxylate + NADPH + H+ (R01251, EC 1.5.1.2). Catalysed by pyrroline-5-carboxylate reductase: proC (MY04_3414).

## Cysteine biosynthesis, serine => cysteine (module M00021, complete in this genome)
Step 1: L-Serine => O-Acetyl-L-serine. L-Serine + Acetyl-CoA <=> O-Acetyl-L-serine + CoA (R00586, EC 2.3.1.30). Catalysed by serine O-acetyltransferase: MY04_1969.
Step 2: O-Acetyl-L-serine + Hydrogen sulfide => L-Cysteine. O-Acetyl-L-serine + Hydrogen sulfide <=> L-Cysteine + Acetate (R00897, EC 2.5.1.47). Catalysed by cysteine synthase: cysK (MY04_3317).

## Lysine biosynthesis, succinyl-DAP pathway, aspartate => lysine (module M00016, partly present)
Step 1: L-Aspartate => 4-Phospho-L-aspartate. Reaction R00480 (MY04_1290, MY04_1311, thrA), as in step 1 of module M00018.
Step 2: 4-Phospho-L-aspartate => L-Aspartate 4-semialdehyde. Reaction R02291 (MY04_2617), as in step 2 of module M00018.
Step 3: L-Aspartate 4-semialdehyde => (2S,4S)-4-Hydroxy-2,3,4,5-tetrahydrodipicolinate. L-Aspartate 4-semialdehyde + Pyruvate <=> (2S,4S)-4-Hydroxy-2,3,4,5-tetrahydrodipicolinate + H2O (R10147, EC 4.3.3.7). Catalysed by 4-hydroxy-tetrahydrodipicolinate synthase: MY04_0911.
Step 4: (2S,4S)-4-Hydroxy-2,3,4,5-tetrahydrodipicolinate => 2,3,4,5-Tetrahydrodipicolinate. 2,3,4,5-Tetrahydrodipicolinate + NAD+ + H2O <=> (2S,4S)-4-Hydroxy-2,3,4,5-tetrahydrodipicolinate + NADH + H+ (R04198, EC 1.17.1.8). Catalysed by 4-hydroxy-tetrahydrodipicolinate reductase: dapB (MY04_0102). Alternatively: 2,3,4,5-Tetrahydrodipicolinate + NADP+ + H2O <=> (2S,4S)-4-Hydroxy-2,3,4,5-tetrahydrodipicolinate + NADPH + H+ (R04199, EC 1.17.1.8). Catalysed by 4-hydroxy-tetrahydrodipicolinate reductase: dapB.
Step 5: 2,3,4,5-Tetrahydrodipicolinate => N-Succinyl-2-L-amino-6-oxoheptanedioate. Succinyl-CoA + 2,3,4,5-Tetrahydrodipicolinate + H2O <=> CoA + N-Succinyl-2-L-amino-6-oxoheptanedioate (R04365, EC 2.3.1.117). Catalysed by 2,3,4,5-tetrahydropyridine-2,6-dicarboxylate N-succinyltransferase: MY04_1621.
Step 6: N-Succinyl-2-L-amino-6-oxoheptanedioate => N-Succinyl-LL-2,6-diaminoheptanedioate. N-Succinyl-LL-2,6-diaminoheptanedioate + 2-Oxoglutarate <=> N-Succinyl-2-L-amino-6-oxoheptanedioate + L-Glutamate (R04475, EC 2.6.1.17). Catalysed by acetylornithine/N-succinyldiaminopimelate aminotransferase: MY04_2041.
Step 7: N-Succinyl-LL-2,6-diaminoheptanedioate => LL-2,6-Diaminoheptanedioate. Reaction R02734. No gene is listed for this step.
Step 8: LL-2,6-Diaminoheptanedioate <=> meso-2,6-Diaminoheptanedioate (R02735, EC 5.1.1.7). Catalysed by diaminopimelate epimerase: MY04_2603.
Step 9: meso-2,6-Diaminoheptanedioate => L-Lysine. meso-2,6-Diaminoheptanedioate <=> L-Lysine + CO2 (R00451, EC 4.1.1.20). Catalysed by diaminopimelate decarboxylase: lysA (MY04_0800), MY04_2477.

## Methionine biosynthesis, aspartate => homoserine => methionine (module M00017, partly present)
Step 1: L-Aspartate => 4-Phospho-L-aspartate. Reaction R00480 (MY04_1290, MY04_1311, thrA), as in step 1 of module M00018.
Step 2: 4-Phospho-L-aspartate => L-Aspartate 4-semialdehyde. Reaction R02291 (MY04_2617), as in step 2 of module M00018.
Step 3: L-Aspartate 4-semialdehyde => L-Homoserine. Reaction R01773 (thrA), as in step 3 of module M00018. Alternatively: Reaction R01775 (thrA), as in step 3 of module M00018.
Step 4: L-Homoserine => O-Succinyl-L-homoserine. Succinyl-CoA + L-Homoserine <=> CoA + O-Succinyl-L-homoserine (R01777, EC 2.3.1.46). Catalysed by homoserine O-acetyltransferase/O-succinyltransferase: metX (MY04_1674).
Step 5: O-Succinyl-L-homoserine => L-Cystathionine. Reaction R03260. No gene is listed for this step.
Step 6: From the product of step 3: L-Homoserine => O-Phospho-L-homoserine. Reaction R01771 (MY04_3303), as in step 4 of module M00018.
Step 7: O-Phospho-L-homoserine => L-Cystathionine. Reaction R13363. No gene is listed for this step.
Step 8: L-Cystathionine => L-Homocysteine. L-Cystathionine + H2O <=> L-Homocysteine + Ammonia + Pyruvate (R01286, EC 4.4.1.13). Catalysed by cysteine-S-conjugate beta-lyase: MY04_3440; cysteine-S-conjugate beta-lyase: MY04_0521.
Step 9: L-Homocysteine => L-Methionine. 5-Methyltetrahydrofolate + L-Homocysteine <=> Tetrahydrofolate + L-Methionine (R00946, EC 2.1.1.13). Catalysed by 5-methyltetrahydrofolate--homocysteine methyltransferase: metH (MY04_0709). Alternatively: 5-Methyltetrahydropteroyltri-L-glutamate + L-Homocysteine <=> Tetrahydropteroyltri-L-glutamate + L-Methionine (R04405, EC 2.1.1.14). Catalysed by 5-methyltetrahydropteroyltriglutamate--homocysteine methyltransferase: metE (MY04_2213).

## Arginine biosynthesis, glutamate => acetylcitrulline => arginine (module M00845, partly present)
Step 1: L-Glutamate => N-Acetyl-L-glutamate. Reaction R00259. No gene is listed for this step.
Step 2: N-Acetyl-L-glutamate => N-Acetyl-L-glutamate 5-phosphate. ATP + N-Acetyl-L-glutamate <=> ADP + N-Acetyl-L-glutamate 5-phosphate (R02649, EC 2.7.2.8). Catalysed by acetylglutamate kinase: argB (MY04_2039).
Step 3: N-Acetyl-L-glutamate 5-phosphate => N-Acetyl-L-glutamate 5-semialdehyde. N-Acetyl-L-glutamate 5-semialdehyde + Orthophosphate + NADP+ <=> N-Acetyl-L-glutamate 5-phosphate + NADPH + H+ (R03443, EC 1.2.1.38). Catalysed by N-acetyl-gamma-glutamyl-phosphate reductase: MY04_2042.
Step 4: N-Acetyl-L-glutamate 5-semialdehyde => N-Acetylornithine. N-Acetylornithine + 2-Oxoglutarate <=> N-Acetyl-L-glutamate 5-semialdehyde + L-Glutamate (R02283, EC 2.6.1.11). Catalysed by acetylornithine/N-succinyldiaminopimelate aminotransferase: MY04_2041.
Step 5: N-Acetylornithine + Carbamoyl phosphate => N-Acetyl-L-citrulline. Reaction R07245. No gene is listed for this step.
Step 6: N-Acetyl-L-citrulline => L-Citrulline. N-Acetyl-L-citrulline + H2O <=> Acetate + L-Citrulline (R09107, EC 3.5.1.16). Catalysed by acetylornithine deacetylase: MY04_2038.
Step 7: L-Citrulline + L-Aspartate => N-(L-Arginino)succinate. ATP + L-Citrulline + L-Aspartate <=> AMP + Diphosphate + N-(L-Arginino)succinate (R01954, EC 6.3.4.5). Catalysed by argininosuccinate synthase: argG (MY04_2043).
Step 8: N-(L-Arginino)succinate => L-Arginine + Fumarate. N-(L-Arginino)succinate <=> Fumarate + L-Arginine (R01086, EC 4.3.2.1). Catalysed by argininosuccinate lyase: argH (MY04_2037).

## Shikimate pathway, phosphoenolpyruvate + erythrose-4P => chorismate (module M00022, partly present)
Step 1: Phosphoenolpyruvate + D-Erythrose 4-phosphate => 2-Dehydro-3-deoxy-D-arabino-heptonate 7-phosphate. Reaction R01826. No gene is listed for this step.
Step 2: 2-Dehydro-3-deoxy-D-arabino-heptonate 7-phosphate => 3-Dehydroquinate. 2-Dehydro-3-deoxy-D-arabino-heptonate 7-phosphate <=> 3-Dehydroquinate + Orthophosphate (R03083, EC 4.2.3.4). Catalysed by 3-dehydroquinate synthase: aroB (MY04_1545).
Step 3: 3-Dehydroquinate => 3-Dehydroshikimate. 3-Dehydroquinate <=> 3-Dehydroshikimate + H2O (R03084, EC 4.2.1.10). Catalysed by 3-dehydroquinate dehydratase II: aroQ (MY04_1690).
Step 4: 3-Dehydroshikimate => Shikimate. Reaction R02413. No gene is listed for this step.
Step 5: Shikimate => Shikimate 3-phosphate. ATP + Shikimate <=> ADP + Shikimate 3-phosphate (R02412, EC 2.7.1.71). Catalysed by shikimate kinase: MY04_2054.
Step 6: Shikimate 3-phosphate => 5-O-(1-Carboxyvinyl)-3-phosphoshikimate. Phosphoenolpyruvate + Shikimate 3-phosphate <=> Orthophosphate + 5-O-(1-Carboxyvinyl)-3-phosphoshikimate (R03460, EC 2.5.1.19). Catalysed by 3-phosphoshikimate 1-carboxyvinyltransferase: MY04_3380.
Step 7: 5-O-(1-Carboxyvinyl)-3-phosphoshikimate => Chorismate. 5-O-(1-Carboxyvinyl)-3-phosphoshikimate <=> Chorismate + Orthophosphate (R01714, EC 4.2.3.5). Catalysed by chorismate synthase: aroC (MY04_0051).

## Phenylalanine biosynthesis, chorismate => phenylpyruvate => phenylalanine (module M00024, partly present)
Step 1: Chorismate <=> Prephenate (R01715, EC 5.4.99.5). Catalysed by chorismate mutase: MY04_1546; chorismate mutase / prephenate dehydratase: pheA (MY04_1685).
Step 2: Prephenate => Phenylpyruvate. Prephenate <=> Phenylpyruvate + H2O + CO2 (R01373, EC 4.2.1.51). Catalysed by chorismate mutase / prephenate dehydratase: pheA.
Step 3: Phenylpyruvate => L-Phenylalanine. L-Phenylalanine + 2-Oxoglutarate <=> Phenylpyruvate + L-Glutamate (R00694, EC 2.6.1.1, 2.6.1.9). Catalysed by aspartate aminotransferase: MY04_3616; histidinol-phosphate aminotransferase: hisC.

## Tyrosine biosynthesis, chorismate => HPP => tyrosine (module M00025, partly present)
Step 1: Chorismate => Prephenate. Reaction R01715 (MY04_1546, pheA), as in step 1 of module M00024.
Step 2: Prephenate => 3-(4-Hydroxyphenyl)pyruvate. Prephenate + NAD+ <=> 3-(4-Hydroxyphenyl)pyruvate + CO2 + NADH + H+ (R01728, EC 1.3.1.12). Catalysed by prephenate dehydrogenase: MY04_1936.
Step 3: 3-(4-Hydroxyphenyl)pyruvate => L-Tyrosine. L-Tyrosine + 2-Oxoglutarate <=> 3-(4-Hydroxyphenyl)pyruvate + L-Glutamate (R00734, EC 2.6.1.1, 2.6.1.9). Catalysed by aspartate aminotransferase: MY04_3616; histidinol-phosphate aminotransferase: hisC.

## Isoleucine biosynthesis, pyruvate => 2-oxobutanoate (module M00535, partly present)
Step 1: Pyruvate => (R)-2-Methylmalate. Reaction R07399. No gene is listed for this step.
Step 2: (R)-2-Methylmalate => 2-Methylmaleate. (R)-2-Methylmalate <=> 2-Methylmaleate + H2O (R03896, EC 4.2.1.35). Catalysed by 3-isopropylmalate/(R)-2-methylmalate dehydratase large subunit: leuC (MY04_3027); 3-isopropylmalate/(R)-2-methylmalate dehydratase small subunit: leuD (MY04_3028).
Step 3: 2-Methylmaleate => D-erythro-3-Methylmalate. 2-Methylmaleate + H2O <=> D-erythro-3-Methylmalate (R03898, EC 4.2.1.35). Catalysed by 3-isopropylmalate/(R)-2-methylmalate dehydratase large subunit: leuC; 3-isopropylmalate/(R)-2-methylmalate dehydratase small subunit: leuD.
Step 4: D-erythro-3-Methylmalate => 2-Oxobutanoate. 2-Oxobutanoate + CO2 + NADH + H+ <=> D-erythro-3-Methylmalate + NAD+ (R00994, EC 1.1.1.85). Catalysed by 3-isopropylmalate dehydrogenase: leuB (MY04_3029).

## Serine biosynthesis, glycerate-3P => serine (module M00020, partly present)
Step 1: 3-Phospho-D-glycerate <=> 3-Phosphonooxypyruvate. 3-Phospho-D-glycerate + NAD+ <=> 3-Phosphonooxypyruvate + NADH + H+ (R01513, EC 1.1.1.95). Catalysed by D-3-phosphoglycerate dehydrogenase / 2-oxoglutarate reductase: serA (MY04_1671), MY04_2655.
Step 2: 3-Phosphonooxypyruvate <=> O-Phospho-L-serine. O-Phospho-L-serine + 2-Oxoglutarate <=> 3-Phosphonooxypyruvate + L-Glutamate (R04173, EC 2.6.1.52). Catalysed by phosphoserine aminotransferase: MY04_1488.
Step 3: O-Phospho-L-serine => L-Serine. Reaction R00582. No gene is listed for this step.

## Formaldehyde assimilation, ribulose monophosphate pathway (module M00345, partly present)
Step 1: D-Ribulose 5-phosphate + Formaldehyde <=> D-arabino-Hex-3-ulose 6-phosphate. Reaction R05338. No gene is listed for this step.
Step 2: D-arabino-Hex-3-ulose 6-phosphate <=> D-Fructose 6-phosphate. Reaction R05339. No gene is listed for this step.
Step 3: D-Fructose 6-phosphate <=> D-Fructose 1,6-bisphosphate. ATP + D-Fructose 6-phosphate <=> ADP + D-Fructose 1,6-bisphosphate (R00756, EC 2.7.1.11). Catalysed by 6-phosphofructokinase 1: MY04_0041, pfkA (MY04_3415).
Step 4: D-Fructose 1,6-bisphosphate <=> D-Glyceraldehyde 3-phosphate. D-Fructose 1,6-bisphosphate <=> Glycerone phosphate + D-Glyceraldehyde 3-phosphate (R01068, EC 4.1.2.13). Catalysed by fructose-bisphosphate aldolase, class II: fbaA (MY04_0065), MY04_3683.

## Further reactions
L-Threonine => 2-Oxobutanoate. L-Threonine <=> 2-Oxobutanoate + Ammonia (R00996, EC 4.3.1.19). Catalysed by threonine dehydratase: ilvA (MY04_0111).
L-Methionine => S-Adenosyl-L-methionine. Orthophosphate + Diphosphate + S-Adenosyl-L-methionine <=> ATP + L-Methionine + H2O (R00177, EC 2.5.1.6). Catalysed by S-adenosylmethionine synthetase: MY04_0069.
N-Acetylornithine => L-Ornithine. N-Acetylornithine + H2O <=> Acetate + L-Ornithine (R00669, EC 3.5.1.16). Catalysed by acetylornithine deacetylase: MY04_2038.
L-Arginine => L-Ornithine + Urea. L-Arginine + H2O <=> L-Ornithine + Urea (R00551, EC 3.5.3.1). Catalysed by arginase: rocF (MY04_1557).
L-Arogenate => L-Phenylalanine. L-Arogenate <=> L-Phenylalanine + H2O + CO2 (R00691, EC 4.2.1.51). Catalysed by chorismate mutase / prephenate dehydratase: pheA.
L-Serine + L-Homocysteine => L-Cystathionine. L-Serine + L-Homocysteine <=> L-Cystathionine + H2O (R01290, EC 4.2.1.22). Catalysed by cystathionine beta-synthase: MY04_3160.
D-Ribose 5-phosphate => 5-Phospho-alpha-D-ribose 1-diphosphate. ATP + D-Ribose 5-phosphate <=> AMP + 5-Phospho-alpha-D-ribose 1-diphosphate (R01049, EC 2.7.6.1). Catalysed by ribose-phosphate pyrophosphokinase: MY04_3072.
Pyruvate => Oxaloacetate. ATP + Pyruvate + HCO3- <=> ADP + Orthophosphate + Oxaloacetate (R00344, EC 6.4.1.1). Catalysed by pyruvate carboxylase subunit B: MY04_1147, MY04_3689.
3-Methyl-2-oxobutanoic acid => alpha-Isopropylmalate. alpha-Isopropylmalate + CoA <=> Acetyl-CoA + 3-Methyl-2-oxobutanoic acid + H2O (R01213, EC 2.3.3.13). Catalysed by 2-isopropylmalate synthase: MY04_3890.
alpha-Isopropylmalate => (2R,3S)-3-Isopropylmalate. (2R,3S)-3-Isopropylmalate <=> alpha-Isopropylmalate (R10170, EC 4.2.1.33). Catalysed by 3-isopropylmalate/(R)-2-methylmalate dehydratase large subunit: leuC; 3-isopropylmalate/(R)-2-methylmalate dehydratase small subunit: leuD.
(2R,3S)-3-Isopropylmalate => 4-Methyl-2-oxopentanoate. (2R,3S)-3-Isopropylmalate + NAD+ <=> 4-Methyl-2-oxopentanoate + CO2 + NADH + H+ (R10052, EC 1.1.1.85). Catalysed by 3-isopropylmalate dehydrogenase: leuB.
L-Aspartate <=> Oxaloacetate. L-Aspartate + 2-Oxoglutarate <=> Oxaloacetate + L-Glutamate (R00355, EC 2.6.1.1). Catalysed by aspartate aminotransferase: MY04_3616.
L-Aspartate => L-Asparagine. ATP + L-Aspartate + L-Glutamine + H2O <=> AMP + Diphosphate + L-Asparagine + L-Glutamate (R00578, EC 6.3.5.4). Catalysed by asparagine synthase (glutamine-hydrolysing): asnB (MY04_0117).
L-Glutamate => L-Glutamine. ATP + L-Glutamate + Ammonia <=> ADP + Orthophosphate + L-Glutamine (R00253, EC 6.3.1.2). Catalysed by glutamine synthetase: MY04_0430, MY04_1559, MY04_4003.
L-Glutamine => L-Glutamate. 2 L-Glutamate + NADP+ <=> L-Glutamine + 2-Oxoglutarate + NADPH + H+ (R00114, EC 1.4.1.13). Catalysed by glutamate synthase (NADPH) large chain: gltB (MY04_1604); glutamate synthase (NADPH) small chain: MY04_1603.
L-Threonine <=> Glycine. L-Threonine <=> Glycine + Acetaldehyde (R00751, EC 4.1.2.48). Catalysed by threonine aldolase: MY04_2772.
Glycine <=> L-Serine. 5,10-Methylenetetrahydrofolate + Glycine + H2O <=> Tetrahydrofolate + L-Serine (R00945, EC 2.1.2.1). Catalysed by glycine hydroxymethyltransferase: MY04_3283.
L-Serine => Pyruvate. L-Serine <=> Pyruvate + Ammonia (R00220, EC 4.3.1.17, 4.3.1.19). Catalysed by L-serine dehydratase: sdaAB (MY04_1087), sdaAA (MY04_3641); threonine dehydratase: ilvA.
(S)-1-Pyrroline-5-carboxylate => L-Proline. L-Proline + NAD+ <=> (S)-1-Pyrroline-5-carboxylate + NADH + H+ (R01248, EC 1.5.1.2). Catalysed by pyrroline-5-carboxylate reductase: proC.
O-Phospho-L-serine => L-Cysteine. O-Phospho-L-serine + Hydrogen sulfide <=> L-Cysteine + Orthophosphate (R07274, EC 2.5.1.47). Catalysed by cysteine synthase: cysK.
L-Phenylalanine => L-Tyrosine. Tetrahydrobiopterin + L-Phenylalanine + Oxygen <=> Dihydrobiopterin + L-Tyrosine + H2O (R01795, EC 1.14.16.1). Catalysed by phenylalanine-4-hydroxylase: MY04_1170.
O-Acetyl-L-serine => S-Sulfo-L-cysteine. O-Acetyl-L-serine + Thiosulfate <=> S-Sulfo-L-cysteine + Acetate (R03132, EC 2.5.1.144). Catalysed by S-sulfo-L-cysteine synthase (O-acetyl-L-serine-dependent): cysM (MY04_1339).
L-Histidinol => L-Histidine. L-Histidinol + 2 NAD+ + H2O <=> L-Histidine + 2 NADH + 2 H+ (R01158, EC 1.1.1.23). Catalysed by histidinol dehydrogenase: hisD.
L-Leucine <=> 4-Methyl-2-oxopentanoate. L-Leucine + 2-Oxoglutarate <=> 4-Methyl-2-oxopentanoate + L-Glutamate (R01090, EC 2.6.1.42). Catalysed by branched-chain amino acid aminotransferase: ilvE, MY04_3759.

## Modules complete in this genome
Valine/isoleucine biosynthesis, pyruvate => valine / 2-oxobutanoate => isoleucine (M00019)
Cysteine biosynthesis, serine => cysteine (M00021)
Tryptophan biosynthesis, chorismate => tryptophan (M00023)
Histidine biosynthesis, PRPP => histidine (M00026)
Citrate cycle, first carbon oxidation, oxaloacetate => 2-oxoglutarate (M00010)
Glycolysis, core module involving three-carbon compounds (M00002)
PRPP biosynthesis, ribose-5P => PRPP (M00005)
Pentose phosphate pathway, non-oxidative phase, fructose-6P => ribose-5P (M00007)
Proline biosynthesis, glutamate => proline (M00015)
Threonine biosynthesis, aspartate => homoserine => threonine (M00018)
Isoleucine biosynthesis, threonine => 2-oxobutanoate => isoleucine (M00570)
Leucine biosynthesis, 2-oxoisovalerate => 2-oxoisocaproate (M00432)
